# Tryptophan metabolism - Campylobacter fetus subsp. testudinum 03-427
KEGG pathway camp00380
Organism: Campylobacter fetus subsp. testudinum 03-427 (Prokaryotes > Bacteria > Campylobacterota > Campylobacter)
The steps and any description are KEGG's general ones. This genome's genes are matched to them by orthology.
Class: Metabolism > Amino acid metabolism

Reactions
- 3-Hydroxyanthranilate => Cinnavalininate. 2 3-Hydroxyanthranilate + 4 Oxygen <=> Cinnavalininate + 2 Superoxide + 2 Hydrogen peroxide + 2 H+ (R02670, EC 1.11.1.6). Catalysed by catalase: katA (CFT03427_1038), CFT03427_1708.
- 3-Indoleacetonitrile => Indole-3-acetate. 3-Indoleacetonitrile + 2 H2O <=> Indole-3-acetate + Ammonia (R03093, EC 3.5.5.1). Catalysed by nitrilase: CFT03427_0618.
